Vitamins and Cofactor Biosynthesis in an organism or community that the file does not name
Subsystem of SRR9206245.asm1 (Gibbons-Lab/2021_microbiome_course_data), a genome-scale metabolic model of an organism or community that the file does not name. It holds 5 reactions and 3 genes.
The model file names no subsystems; reactions are grouped by the subsystem or pathway that their identifiers have in BiGG, VMH, KEGG or MetaCyc, so a group may be only a fragment of its pathway.

reaction | equation | compartment | EC | gene rule | PMID
HMPK2: Hydroxymethylpyrimidine kinase (CTP) | 4-Amino-5-hydroxymethyl-2-methylpyrimidine + CTP => 4-Amino-2-methyl-5-phosphomethylpyrimidine + CDP + H+ | cytosol | - | k141_29_98 | -
HMPK3: Hydroxymethylpyrimidine kinase (UTP) | 4-Amino-5-hydroxymethyl-2-methylpyrimidine + UTP => 4-Amino-2-methyl-5-phosphomethylpyrimidine + H+ + UDP | cytosol | - | k141_29_98 | -
HMPK4: Hydroxymethylpyrimidine kinase (GTP) | 4-Amino-5-hydroxymethyl-2-methylpyrimidine + GTP => 4-Amino-2-methyl-5-phosphomethylpyrimidine + GDP + H+ | cytosol | - | k141_29_98 | -
MTHFR: 5,10-methylenetetrahydrofolate reductase (FADH2) | FADH2 + H+ + 5,10-Methylenetetrahydrofolate => 5-Methyltetrahydrofolate + FAD | cytosol | 1.7.99.5 | k141_10_5 | -
PPNCL: Phosphopantothenate-cysteine ligase | D-4'-Phosphopantothenate + CTP + L-Cysteine => N-((R)-4-Phosphopantothenoyl)-L-cysteine + CDP + H+ + Phosphate | cytosol | 6.3.2.5 | k141_30_6 | -

Genes: k141_29_98, k141_10_5, k141_30_6